One subsystem of iSB619_model (bjyurkovich/escher-interactive), a genome-scale metabolic model of an organism or community that the file does not name: 14 reactions and 2 genes.

reaction | equation | compartment | EC | gene rule | PMID
Glutathione peridoxase | Hydrogen peroxide + 2 Reduced glutathione ⇌ 2 H2O + Oxidized glutathione | cytosol | 1.11.1.9 | None [SA_RS13830] or None [SA_RS06470] | -
Hydroxymethylglutaryl CoA reductase (ir) | 2 NADPH + Hydroxymethylglutaryl CoA + 2 H+ → 2 NADP+ + R Mevalonate + CoA | cytosol | - | None [SA_RS13370] | -
Mevalonate kinase  atp | R Mevalonate + ATP → R 5 Phosphomevalonate + H+ + ADP | cytosol | 2.7.1.36 | None [SA_RS03165] | -
Phosphomevalonate kinase | R 5 Phosphomevalonate + ATP → R 5 Diphosphomevalonate + ADP | cytosol | 2.7.4.2 | None [SA_RS03175] | -
Diphosphomevalonate decarboxylase | R 5 Diphosphomevalonate + ATP → Isopentenyl diphosphate + Phosphate + ADP + CO2 | cytosol | 4.1.1.33 | None [SA_RS03170] | -
Dimethylallyltranstransferase | Dimethylallyl diphosphate + Isopentenyl diphosphate → Diphosphate + Geranyl diphosphate | cytosol | 2.5.1.1 | None [SA_RS07660] | -
Geranyltranstransferase | Isopentenyl diphosphate + Geranyl diphosphate → Diphosphate + Farnesyl diphosphate | cytosol | 2.5.1.10 | None [SA_RS07660] | -
Trans-hexaprenyltranstransferase | Isopentenyl diphosphate + All trans Hexaprenyl diphosphate → Diphosphate + All-trans-Heptaprenyl diphosphate | cytosol | 2.5.1.- | None [SA_RS07365] | -
Isopentenyl-diphosphate D-isomerase | Isopentenyl diphosphate ⇌ Dimethylallyl diphosphate | cytosol | 5.3.3.2 | None [SA_RS12270] | -
Mevalonate kinase  ctp | R Mevalonate + CTP → R 5 Phosphomevalonate + CDP + H+ | cytosol | 2.7.1.36 | None [SA_RS03165] | -
Mevalonate kinase  gtp | GTP + R Mevalonate → R 5 Phosphomevalonate + GDP + H+ | cytosol | 2.7.1.36 | None [SA_RS03165] | -
Mevalonate kinase  utp | R Mevalonate + UTP → R 5 Phosphomevalonate + UDP + H+ | cytosol | 2.7.1.36 | None [SA_RS03165] | -
2-C-methyl-D-erythritol 4-phosphate cytidylyltransferase | CTP + 2-C-methyl-D-erythritol 4-phosphate + H+ → Diphosphate + 4-(cytidine 5'-diphospho)-2-C-methyl-D-erythritol | cytosol | 2.7.7.60 | None [SA_RS01425] or None [SA_RS01445] | -
4-(cytidine 5'-diphospho)-2-C-methyl-D-erythritol kinase | 4-(cytidine 5'-diphospho)-2-C-methyl-D-erythritol + ATP → 2-phospho-4-(cytidine 5'-diphospho)-2-C-methyl-D-erythritol + H+ + ADP | cytosol | 2.7.1.148 | ipk [SA_RS02610] | -

Subsystem: Sterol Biosynthesis